One subsystem of 262 (emmaatlls/git_repository_emma), a genome-scale metabolic model of an organism or community that the file does not name: 61 reactions and 2 genes.
The model file names no subsystems; reactions are grouped by the subsystem or pathway that their identifiers have in BiGG, VMH, KEGG or MetaCyc, so a group may be only a fragment of its pathway.

1. 3 Hydroxyacyl ACPCoA Transacylase
   (R)-3-Hydroxytetradecanoyl-[acyl-carrier protein] + CoA <=> Acyl carrier protein + (R)-3-hydroxytetradecanoyl-coa  (cytosol)

2. 3 hydroxyacyl Coa dehydratase   3R  3 hydroxytetradecanoyl CoA
   (R)-3-hydroxytetradecanoyl-coa <=> H2O + Trans-Tetradec-2-enoyl-CoA  (cytosol)

3. R hydroxy acyl CoA thioesterase  C140
   (R)-3-hydroxytetradecanoyl-coa + H2O => 3 Hydroxytetradecanoic acid + CoA + H+  (cytosol)
   Genes: HEJEAJ_00892

4. R 3 Hydroxyacid Acyl CoA Synthetase  C140
   3 Hydroxytetradecanoic acid + ATP + CoA => (R)-3-hydroxytetradecanoyl-coa + AMP + Diphosphate  (cytosol)
   Genes: HEJEAJ_01393

5. R 3 Hydroxyacid Acyl CoA Synthetase  C40
   ATP + (R)-3-Hydroxybutanoate + CoA => (R)-3-Hydroxybutyryl-CoA + AMP + Diphosphate  (cytosol)
   Genes: HEJEAJ_01393

6. 3 Hydroxy 4 Acetylthiobutanoyl CoA Hydrolase
   3 Hydroxy 4 acetylthiobutanyl CoA + H2O => 3 Hydroxy 4 acetylthiobutanoic acid + CoA + H+  (cytosol)
   Genes: HEJEAJ_00892

7. 3R  3 Hydroxyacyl CoANADP oxidoreductase, EC 1.1.1.36
   3-Oxodecanoyl-CoA + H+ + NADPH <=> (R)-Hydroxydecanoyl-CoA + NADP+  (cytosol)

8. R hydroxy acyl CoA thioesterase  C100
   (R)-Hydroxydecanoyl-CoA + H2O => 3 hydroxydecanoic acid + CoA + H+  (cytosol)
   Genes: HEJEAJ_00892

9. R 3 Hydroxyacid Acyl CoA Synthetase  C100
   3 hydroxydecanoic acid + ATP + CoA => (R)-Hydroxydecanoyl-CoA + AMP + Diphosphate  (cytosol)
   Genes: HEJEAJ_01393

10. 3R  3 Hydroxyacyl CoANADP oxidoreductase
   3 oxo 4Z decenoyl CoA + H+ + NADPH <=> 3 Hydroxy 4Z decenoyl CoA + NADP+  (cytosol)

11. R hydroxy phenyl acyl CoA thioesterase  C101
   3 Hydroxy 4Z decenoyl CoA + H2O => 3 Hydroxy 4Z decenic acid + CoA + H+  (cytosol)
   Genes: HEJEAJ_00892

12. R 3 Hydroxyacid Acyl CoA Synthetase  C101
   3 Hydroxy 4Z decenic acid + ATP + CoA => 3 Hydroxy 4Z decenoyl CoA + AMP + Diphosphate  (cytosol)
   Genes: HEJEAJ_01393

13. R  Hydroxyacyl CoANADP oxidoreductase
   3 oxo 6Z dodedecenyl CoA + H+ + NADPH <=> 3 hydroxy 6Z dodedecenyl CoA + NADP+  (cytosol)

14. 3 hydroxyacyl Coa dehydratase   R  3 hydroxy  6Z  dodedecenyl CoA
   3 hydroxy 6Z dodedecenyl CoA <=> Trans cis dodedec 2 6 dienoyl CoA + H2O  (cytosol)

15. R hydroxy acyl CoA thioesterase  C121d6
   3 hydroxy 6Z dodedecenyl CoA + H2O => 3 Hydroxydodecanoic 6 en acid + CoA + H+  (cytosol)
   Genes: HEJEAJ_00892

16. R 3 Hydroxyacid Acyl CoA Synthetase  C121d6
   3 Hydroxydodecanoic 6 en acid + ATP + CoA => 3 hydroxy 6Z dodedecenyl CoA + AMP + Diphosphate  (cytosol)
   Genes: HEJEAJ_01393

17. R  Hydroxyacyl CoANADP oxidoreductase
   3 oxo 5Z 8Z tetradec dienyl CoA + H+ + NADPH <=> 3 hydroxy 5Z 8Z tetradecedienyl CoA + NADP+  (cytosol)

18. R hydroxy acyl CoA thioesterase  C142
   3 hydroxy 5Z 8Z tetradecedienyl CoA + H2O => 3 hydroxy 5Z 8Z tetradecedienic acid + CoA + H+  (cytosol)
   Genes: HEJEAJ_00892

19. R 3 Hydroxyacid Acyl CoA Synthetase  C142
   3 hydroxy 5Z 8Z tetradecedienic acid + ATP + CoA => 3 hydroxy 5Z 8Z tetradecedienyl CoA + AMP + Diphosphate  (cytosol)
   Genes: HEJEAJ_01393

20. R  Hydroxyacyl CoANADP oxidoreductase
   3 Oxophenyldecanoyl CoA + H+ + NADPH <=> 3 Hydroxyphenyldecanoyl CoA + NADP+  (cytosol)

21. R hydroxy phenyl acyl CoA thioesterase  Phenyl C100
   3 Hydroxyphenyldecanoyl CoA + H2O => 3 Hydroxy 10 phenyldecanoic acid + CoA + H+  (cytosol)
   Genes: HEJEAJ_00892

22. R 3 Hydroxyacid Acyl CoA Synthetase  Phenyl C100
   3 Hydroxy 10 phenyldecanoic acid + ATP + CoA => 3 Hydroxyphenyldecanoyl CoA + AMP + Diphosphate  (cytosol)
   Genes: HEJEAJ_01393

23. R  Hydroxyacyl CoANADP oxidoreductase
   3 Oxophenylheptanoyl CoA + H+ + NADPH <=> 3 Hydroxyphenylheptanoyl CoA + NADP+  (cytosol)

24. R hydroxy phenyl acyl CoA thioesterase  Phenyl C70
   3 Hydroxyphenylheptanoyl CoA + H2O => 3 Hydroxy 7 phenylheptanoic acid + CoA + H+  (cytosol)
   Genes: HEJEAJ_00892

25. R 3 Hydroxyacid Acyl CoA Synthetase  Phenyl C70
   3 Hydroxy 7 phenylheptanoic acid + ATP + CoA => 3 Hydroxyphenylheptanoyl CoA + AMP + Diphosphate  (cytosol)
   Genes: HEJEAJ_01393

26. R  Hydroxyacyl CoANADP oxidoreductase
   3 Oxophenyloctanoyl CoA + H+ + NADPH <=> 3 Hydroxyphenyloctanoyl CoA + NADP+  (cytosol)

27. R hydroxy phenyl acyl CoA thioesterase  Phenyl C80
   3 Hydroxyphenyloctanoyl CoA + H2O => 3 Hydroxy 8 phenyloctanoic acid + CoA + H+  (cytosol)
   Genes: HEJEAJ_00892

28. R 3 Hydroxyacid Acyl CoA Synthetase  Phenyl C80
   3 Hydroxy 8 phenyloctanoic acid + ATP + CoA => 3 Hydroxyphenyloctanoyl CoA + AMP + Diphosphate  (cytosol)
   Genes: HEJEAJ_01393

29. R  Hydroxyacyl CoANADP oxidoreductase
   3 Oxophenylnonanoyl CoA + H+ + NADPH <=> 3 Hydroxyphenylnonanoyl CoA + NADP+  (cytosol)

30. R hydroxy phenyl acyl CoA thioesterase  Phenyl C90
   3 Hydroxyphenylnonanoyl CoA + H2O => 3 Hydroxy 9 phenylnonanoic acid + CoA + H+  (cytosol)
   Genes: HEJEAJ_00892

31. R 3 Hydroxyacid Acyl CoA Synthetase  Phenyl C90
   3 Hydroxy 9 phenylnonanoic acid + ATP + CoA => 3 Hydroxyphenylnonanoyl CoA + AMP + Diphosphate  (cytosol)
   Genes: HEJEAJ_01393

32. R 3 Hydroxyacid Acyl CoA Synthetase  C120
   3 Hydroxydodecanoic acid + ATP + CoA => (R)-3-Hydroxydodecanoyl-CoA + AMP + Diphosphate  (cytosol)
   Genes: HEJEAJ_01393

33. R hydroxy acyl CoA thioesterase  C120
   (R)-3-Hydroxydodecanoyl-CoA + H2O => 3 Hydroxydodecanoic acid + CoA + H+  (cytosol)
   Genes: HEJEAJ_00892

34. R 3 Hydroxyacid Acyl CoA Synthetase  C121
   3 Hydroxydodecanoic 5 en acid + ATP + CoA => (R)-Hydroxydodecanoyl-5-en-CoA + AMP + Diphosphate  (cytosol)
   Genes: HEJEAJ_01393

35. R hydroxy acyl CoA thioesterase  C121
   (R)-Hydroxydodecanoyl-5-en-CoA + H2O => 3 Hydroxydodecanoic 5 en acid + CoA + H+  (cytosol)
   Genes: HEJEAJ_00892

36. R 3 Hydroxyacid Acyl CoA Synthetase  C141
   3 hydroxy cis myristol 7 en + ATP + CoA => (R)-3-hydroxy-cis-myristol-7-eoyl-CoA + AMP + Diphosphate  (cytosol)
   Genes: HEJEAJ_01393

37. R hydroxy acyl CoA thioesterase  C141
   (R)-3-hydroxy-cis-myristol-7-eoyl-CoA + H2O => 3 hydroxy cis myristol 7 en + CoA + H+  (cytosol)
   Genes: HEJEAJ_00892

38. R 3 Hydroxyacid Acyl CoA Synthetase  C141
   3 hydroxy 5Z tetradecenic acid + ATP + CoA => 3 hydroxy 5Z tetradecenyl CoA + AMP + Diphosphate  (cytosol)
   Genes: HEJEAJ_01393

39. R hydroxy acyl CoA thioesterase  C141
   3 hydroxy 5Z tetradecenyl CoA + H2O => 3 hydroxy 5Z tetradecenic acid + CoA + H+  (cytosol)
   Genes: HEJEAJ_00892

40. R 3 Hydroxyacid Acyl CoA Synthetase  C160
   3 Hydroxyhexadecanoic acid + ATP + CoA => 3 Hydroxyhexadecanoyl CoA + AMP + Diphosphate  (cytosol)
   Genes: HEJEAJ_01393

41. R hydroxy acyl CoA thioesterase  C160
   3 Hydroxyhexadecanoyl CoA + H2O => 3 Hydroxyhexadecanoic acid + CoA + H+  (cytosol)
   Genes: HEJEAJ_00892

42. R 3 Hydroxyacid Acyl CoA Synthetase  C50
   3 Hydroxypentanoic acid + ATP + CoA => 3 Hydroxpypentoyl CoA + AMP + Diphosphate  (cytosol)
   Genes: HEJEAJ_01393

43. R hydroxy acyl CoA thioesterase  C50
   3 Hydroxpypentoyl CoA + H2O => 3 Hydroxypentanoic acid + CoA + H+  (cytosol)
   Genes: HEJEAJ_00892

44. R 3 Hydroxyacid Acyl CoA Synthetase  C60
   3 hydroxyhexanoic acid + ATP + CoA => (R)-Hydroxyhexanoyl-CoA + AMP + Diphosphate  (cytosol)
   Genes: HEJEAJ_01393

45. R hydroxy acyl CoA thioesterase  C60
   (R)-Hydroxyhexanoyl-CoA + H2O => 3 hydroxyhexanoic acid + CoA + H+  (cytosol)
   Genes: HEJEAJ_00892

46. R 3 Hydroxyacid Acyl CoA Synthetase  C70
   3 hydroxyheptanoic acid + ATP + CoA => 3 Hydroxyheptanoyl CoA + AMP + Diphosphate  (cytosol)
   Genes: HEJEAJ_01393

47. R hydroxy acyl CoA thioesterase  C70
   3 Hydroxyheptanoyl CoA + H2O => 3 hydroxyheptanoic acid + CoA + H+  (cytosol)
   Genes: HEJEAJ_00892

48. R 3 Hydroxyacid Acyl CoA Synthetase  C80
   3 hydroxyoctanoic acid + ATP + CoA => (R)-Hydroxyoctanoyl-CoA + AMP + Diphosphate  (cytosol)
   Genes: HEJEAJ_01393

49. R hydroxy acyl CoA thioesterase  C80
   (R)-Hydroxyoctanoyl-CoA + H2O => 3 hydroxyoctanoic acid + CoA + H+  (cytosol)
   Genes: HEJEAJ_00892

50. R 3 Hydroxyacid Acyl CoA Synthetase  C90
   3 hydroxynonanoic acid + ATP + CoA => 3 Hydroxynonanoyl CoA + AMP + Diphosphate  (cytosol)
   Genes: HEJEAJ_01393

51. R hydroxy acyl CoA thioesterase  C90
   3 Hydroxynonanoyl CoA + H2O => 3 hydroxynonanoic acid + CoA + H+  (cytosol)
   Genes: HEJEAJ_00892

52. R 3 Hydroxyacid Acyl CoA Synthetase  Phenyl C40
   3 Hydroxyphenylbutanoic acid + ATP + CoA => 3 Hydroxyphenylbutanoyl CoA + AMP + Diphosphate  (cytosol)
   Genes: HEJEAJ_01393

53. R hydroxy phenyl acyl CoA thioesterase  Phenyl C40
   3 Hydroxyphenylbutanoyl CoA + H2O => 3 Hydroxyphenylbutanoic acid + CoA + H+  (cytosol)
   Genes: HEJEAJ_00892

54. R 3 Hydroxyacid Acyl CoA Synthetase  Phenyl C50
   3 Hydroxy 5 phenylpentanoic acic + ATP + CoA => 3 Hydroxyphenylpentanoyl CoA + AMP + Diphosphate  (cytosol)
   Genes: HEJEAJ_01393

55. R hydroxy phenyl acyl CoA thioesterase  Phenyl C50
   3 Hydroxyphenylpentanoyl CoA + H2O => 3 Hydroxy 5 phenylpentanoic acic + CoA + H+  (cytosol)
   Genes: HEJEAJ_00892

56. R 3 Hydroxyacid Acyl CoA Synthetase  Phenyl C60
   3 Hydroxy 6 phenylhexanoic acid + ATP + CoA => 3 Hydroxyphenylhexanoyl CoA + AMP + Diphosphate  (cytosol)
   Genes: HEJEAJ_01393

57. R hydroxy phenyl acyl CoA thioesterase  Phenyl C60
   3 Hydroxyphenylhexanoyl CoA + H2O => 3 Hydroxy 6 phenylhexanoic acid + CoA + H+  (cytosol)
   Genes: HEJEAJ_00892

58. R 3 Hydroxyacid Acyl CoA Synthetase  Acetylthio C40
   3 Hydroxy 4 acetylthiobutanoic acid + ATP + CoA => 3 Hydroxy 4 acetylthiobutanyl CoA + AMP + Diphosphate  (cytosol)
   Genes: HEJEAJ_01393

59. R hydroxy acetylthio acyl CoA thioesterase  Acetylthio C40
   3 Hydroxy 4 acetylthiobutanyl CoA + H2O => 3 Hydroxy 4 acetylthiobutanoic acid + CoA + H+  (cytosol)
   Genes: HEJEAJ_00892

60. R 3 Hydroxyacid Acyl CoA Synthetase  Acetylthio C60
   3 Hydroxy 6acetylthiohexanoic acid + ATP + CoA => 3 Hydroxy 6 acetylthiohexanoyl CoA + AMP + Diphosphate  (cytosol)
   Genes: HEJEAJ_01393

61. R hydroxy acetylthio acyl CoA thioesterase  Acetylthio C60
   3 Hydroxy 6 acetylthiohexanoyl CoA + H2O => 3 Hydroxy 6acetylthiohexanoic acid + CoA + H+  (cytosol)
   Genes: HEJEAJ_00892

Genes: HEJEAJ_01393, HEJEAJ_00892

Subsystem: PHAs Metabolism